# Cardiolipin Biosynthesis CL(a-15:0/i-15:0/19:0/21:0) (SMP0400348)

Organism: Homo sapiens
Category: Metabolite Pathway / Metabolic

## Summary
Cardiolipin (CL) is an important component of the inner mitochondrial membrane where it constitutes about 20% of the total lipid composition. It is essential for the optimal function of numerous enzymes that are involved in mitochondrial energy metabolism (Wikipedia). Cardiolipin biosynthesis occurs mainly in the mitochondria, but there also exists an alternative synthesis route for CDP-diacylglycerol that takes place in the endoplasmic reticulum. This second route may supplement this pathway. All membrane-localized enzymes are coloured dark green in the image. First, dihydroxyacetone phosphate (or glycerone phosphate) from glycolysis is used by the cytosolic enzyme glycerol-3-phosphate dehydrogenase [NAD(+)] to synthesize sn-glycerol 3-phosphate. Second, the mitochondrial outer membrane enzyme glycerol-3-phosphate acyltransferase esterifies an acyl-group to the sn-1 position of sn-glycerol 3-phosphate to form 1-acyl-sn-glycerol 3-phosphate (lysophosphatidic acid or LPA). Third, the enzyme 1-acyl-sn-glycerol-3-phosphate acyltransferase converts LPA into phosphatidic acid (PA or 1,2-diacyl-sn-glycerol 3-phosphate) by esterifying an acyl-group to the sn-2 position of the glycerol backbone. PA is then transferred to the inner mitochondrial membrane to continue cardiolipin synthesis. Fourth, magnesium-dependent phosphatidate cytidylyltransferase catalyzes the conversion of PA into CDP-diacylglycerol. Fifth, CDP-diacylglycerol--glycerol-3-phosphate 3-phosphatidyltransferase synthesizes phosphatidylglycerophosphate (PGP). Sixth, phosphatidylglycerophosphatase and protein-tyrosine phosphatase dephosphorylates PGP to form phosphatidylglycerol (PG). Last, cardiolipin synthase catalyzes the synthesis of cardiolipin by transferring a phosphatidyl group from a second CDP-diacylglycerol to PG. It requires a divalent metal cation cofactor.

## Proteins
Glycerol-3-phosphate dehydrogenase [NAD(+)], cytoplasmic (GPD1, P21695); 1-Acyl-sn-glycerol-3-phosphate acyltransferase epsilon (AGPAT5, Q9NUQ2); Phosphatidate cytidylyltransferase 2 (CDS2, O95674); CDP-diacylglycerol--glycerol-3-phosphate 3-phosphatidyltransferase, mitochondrial (PGS1, Q32NB8); Phosphatidylglycerophosphatase and protein-tyrosine phosphatase 1 (PTPMT1, Q8WUK0); Cardiolipin synthase (CRLS1, Q9UJA2); Glycerol-3-phosphate acyltransferase

## Genes in the diagram
GPAM

## Metabolites
Anteisopentadecanoyl-CoA; CDP-DG(a-15:0/i-15:0); Coenzyme A; Cytidine monophosphate; Cytidine triphosphate; Dihydroxyacetone phosphate; Glycerol 3-phosphate; Hydrogen Ion; Isopentadecanoyl-CoA; NAD; NADH; PG(16:0/16:0); Phosphate; Pyrophosphate; Water

## Reactions among these elements
1. Dihydroxyacetone phosphate + NADH => Glycerol 3-phosphate + NAD; catalysed by Glycerol-3-phosphate dehydrogenase [NAD(+)], cytoplasmic (GPD1)

## References
PMID 16678169, PMID 21173190, PMID 22409430, PMID 16460752, PMID 24549054, PMID 7772607, PMID 14702039, PMID 17974005